Organism: Homo sapiens

## Pathways
Cardiolipin Biosynthesis CL(i-13:0/i-22:0/a-13:0/i-12:0) (SMP60197); Cardiolipin Biosynthesis CL(i-13:0/i-22:0/a-13:0/i-13:0) (SMP60198); Cardiolipin Biosynthesis CL(i-13:0/i-22:0/a-13:0/i-14:0) (SMP60199); Cardiolipin Biosynthesis CL(i-13:0/i-22:0/a-13:0/i-15:0) (SMP60200); Cardiolipin Biosynthesis CL(i-13:0/i-22:0/a-13:0/i-16:0) (SMP60202); Cardiolipin Biosynthesis CL(i-13:0/i-22:0/a-13:0/i-17:0) (SMP60203); Cardiolipin Biosynthesis CL(i-13:0/i-22:0/a-13:0/i-18:0) (SMP60205); Cardiolipin Biosynthesis CL(i-13:0/i-22:0/a-13:0/i-19:0) (SMP60206); Cardiolipin Biosynthesis CL(i-13:0/i-22:0/a-13:0/i-20:0) (SMP60207); Cardiolipin Biosynthesis CL(i-13:0/i-22:0/a-13:0/i-21:0) (SMP60209); Cardiolipin Biosynthesis CL(i-13:0/i-22:0/a-13:0/i-22:0) (SMP60210); Cardiolipin Biosynthesis CL(i-13:0/i-22:0/a-13:0/i-24:0) (SMP60211); Cardiolipin Biosynthesis CL(i-13:0/i-22:0/a-15:0/18:2(9Z,11Z)) (SMP60212); Cardiolipin Biosynthesis CL(i-13:0/i-22:0/a-15:0/a-13:0) (SMP60213); Cardiolipin Biosynthesis CL(i-13:0/i-22:0/a-15:0/a-15:0) (SMP60214); Cardiolipin Biosynthesis CL(i-13:0/i-22:0/a-15:0/a-17:0) (SMP60215); Cardiolipin Biosynthesis CL(i-13:0/i-22:0/a-15:0/a-21:0) (SMP60216); Cardiolipin Biosynthesis CL(i-13:0/i-22:0/a-15:0/a-25:0) (SMP60217); Cardiolipin Biosynthesis CL(i-13:0/i-22:0/a-15:0/i-12:0) (SMP60219); Cardiolipin Biosynthesis CL(i-13:0/i-22:0/a-15:0/i-13:0) (SMP60220); Cardiolipin Biosynthesis CL(i-13:0/i-22:0/a-15:0/i-14:0) (SMP60221); Cardiolipin Biosynthesis CL(i-13:0/i-22:0/a-15:0/i-15:0) (SMP60222); Cardiolipin Biosynthesis CL(i-13:0/i-22:0/a-15:0/i-16:0) (SMP60223); Cardiolipin Biosynthesis CL(i-13:0/i-22:0/a-15:0/i-17:0) (SMP60225); Cardiolipin Biosynthesis CL(i-13:0/i-22:0/a-15:0/i-18:0) (SMP60226); Cardiolipin Biosynthesis CL(i-13:0/i-22:0/a-15:0/i-19:0) (SMP60227); Cardiolipin Biosynthesis CL(i-13:0/i-22:0/a-15:0/i-20:0) (SMP60228); Cardiolipin Biosynthesis CL(i-13:0/i-22:0/a-15:0/i-21:0) (SMP60229); Cardiolipin Biosynthesis CL(i-13:0/i-22:0/a-15:0/i-22:0) (SMP60231); Cardiolipin Biosynthesis CL(i-13:0/i-22:0/a-15:0/i-24:0) (SMP60232); Cardiolipin Biosynthesis CL(i-13:0/i-22:0/a-17:0/18:2(9Z,11Z)) (SMP60233); Cardiolipin Biosynthesis CL(i-13:0/i-22:0/a-17:0/a-13:0) (SMP60234); Cardiolipin Biosynthesis CL(i-13:0/i-22:0/a-17:0/a-15:0) (SMP60236); Cardiolipin Biosynthesis CL(i-13:0/i-22:0/a-17:0/a-17:0) (SMP60237); Cardiolipin Biosynthesis CL(i-13:0/i-22:0/a-17:0/a-21:0) (SMP60238); Cardiolipin Biosynthesis CL(i-13:0/i-22:0/a-17:0/a-25:0) (SMP60239); Cardiolipin Biosynthesis CL(i-13:0/i-22:0/a-17:0/i-12:0) (SMP60240); Cardiolipin Biosynthesis CL(i-13:0/i-22:0/a-17:0/i-13:0) (SMP60241); Cardiolipin Biosynthesis CL(i-13:0/i-22:0/a-17:0/i-14:0) (SMP60242); Cardiolipin Biosynthesis CL(i-13:0/i-22:0/a-17:0/i-15:0) (SMP60243); Cardiolipin Biosynthesis CL(i-13:0/i-22:0/a-17:0/i-16:0) (SMP60244); Cardiolipin Biosynthesis CL(i-13:0/i-22:0/a-17:0/i-17:0) (SMP60245); Cardiolipin Biosynthesis CL(i-13:0/i-22:0/a-17:0/i-18:0) (SMP60246); Cardiolipin Biosynthesis CL(i-13:0/i-22:0/a-17:0/i-19:0) (SMP60247); Cardiolipin Biosynthesis CL(i-13:0/i-22:0/a-17:0/i-20:0) (SMP60248); Cardiolipin Biosynthesis CL(i-13:0/i-22:0/a-17:0/i-21:0) (SMP60249); Cardiolipin Biosynthesis CL(i-13:0/i-22:0/a-17:0/i-22:0) (SMP60250); Cardiolipin Biosynthesis CL(i-13:0/i-22:0/a-17:0/i-24:0) (SMP60251); Cardiolipin Biosynthesis CL(i-13:0/i-22:0/a-21:0/18:2(9Z,11Z)) (SMP60252); Cardiolipin Biosynthesis CL(i-13:0/i-22:0/a-21:0/a-13:0) (SMP60253); Cardiolipin Biosynthesis CL(i-13:0/i-22:0/a-21:0/a-15:0) (SMP60254); Cardiolipin Biosynthesis CL(i-13:0/i-22:0/a-21:0/a-17:0) (SMP60255); Cardiolipin Biosynthesis CL(i-13:0/i-22:0/a-21:0/a-21:0) (SMP60256); Cardiolipin Biosynthesis CL(i-13:0/i-22:0/a-21:0/a-25:0) (SMP60257); Cardiolipin Biosynthesis CL(i-13:0/i-22:0/a-21:0/i-12:0) (SMP60258); Cardiolipin Biosynthesis CL(i-13:0/i-22:0/a-21:0/i-13:0) (SMP60259); Cardiolipin Biosynthesis CL(i-13:0/i-22:0/a-21:0/i-14:0) (SMP60260); Cardiolipin Biosynthesis CL(i-13:0/i-22:0/a-21:0/i-15:0) (SMP60261); Cardiolipin Biosynthesis CL(i-13:0/i-22:0/a-21:0/i-16:0) (SMP60262); Cardiolipin Biosynthesis CL(i-13:0/i-22:0/a-21:0/i-17:0) (SMP60263); Cardiolipin Biosynthesis CL(i-13:0/i-22:0/a-21:0/i-18:0) (SMP60264); Cardiolipin Biosynthesis CL(i-13:0/i-22:0/a-21:0/i-19:0) (SMP60265); Cardiolipin Biosynthesis CL(i-13:0/i-22:0/a-21:0/i-20:0) (SMP60266); Cardiolipin Biosynthesis CL(i-13:0/i-22:0/a-21:0/i-21:0) (SMP60267); Cardiolipin Biosynthesis CL(i-13:0/i-22:0/a-21:0/i-22:0) (SMP60268); Cardiolipin Biosynthesis CL(i-13:0/i-22:0/a-21:0/i-24:0) (SMP60269); Cardiolipin Biosynthesis CL(i-13:0/i-22:0/a-25:0/18:2(9Z,11Z)) (SMP60270); Cardiolipin Biosynthesis CL(i-13:0/i-22:0/a-25:0/a-13:0) (SMP60271); Cardiolipin Biosynthesis CL(i-13:0/i-22:0/a-25:0/a-15:0) (SMP60272); Cardiolipin Biosynthesis CL(i-13:0/i-22:0/a-25:0/a-17:0) (SMP60273); Cardiolipin Biosynthesis CL(i-13:0/i-22:0/a-25:0/a-21:0) (SMP60274); Cardiolipin Biosynthesis CL(i-13:0/i-22:0/a-25:0/a-25:0) (SMP60275); Cardiolipin Biosynthesis CL(i-13:0/i-22:0/a-25:0/i-12:0) (SMP60276); Cardiolipin Biosynthesis CL(i-13:0/i-22:0/a-25:0/i-13:0) (SMP60277); Cardiolipin Biosynthesis CL(i-13:0/i-22:0/a-25:0/i-14:0) (SMP60278); Cardiolipin Biosynthesis CL(i-13:0/i-22:0/a-25:0/i-15:0) (SMP60279); Cardiolipin Biosynthesis CL(i-13:0/i-22:0/a-25:0/i-16:0) (SMP60280); Cardiolipin Biosynthesis CL(i-13:0/i-22:0/a-25:0/i-17:0) (SMP60281); Cardiolipin Biosynthesis CL(i-13:0/i-22:0/a-25:0/i-18:0) (SMP60282); Cardiolipin Biosynthesis CL(i-13:0/i-22:0/a-25:0/i-19:0) (SMP60283); Cardiolipin Biosynthesis CL(i-13:0/i-22:0/a-25:0/i-20:0) (SMP60284); Cardiolipin Biosynthesis CL(i-13:0/i-22:0/a-25:0/i-21:0) (SMP60285); Cardiolipin Biosynthesis CL(i-13:0/i-22:0/a-25:0/i-22:0) (SMP60286); Cardiolipin Biosynthesis CL(i-13:0/i-22:0/a-25:0/i-24:0) (SMP60287); Cardiolipin Biosynthesis CL(i-13:0/i-22:0/i-12:0/18:2(9Z,11Z)) (SMP60288); Cardiolipin Biosynthesis CL(i-13:0/i-22:0/i-12:0/a-13:0) (SMP60289); Cardiolipin Biosynthesis CL(i-13:0/i-22:0/i-12:0/a-15:0) (SMP60290); Cardiolipin Biosynthesis CL(i-13:0/i-22:0/i-12:0/a-17:0) (SMP60291); Cardiolipin Biosynthesis CL(i-13:0/i-22:0/i-12:0/a-21:0) (SMP60292); Cardiolipin Biosynthesis CL(i-13:0/i-22:0/i-12:0/a-25:0) (SMP60293); Cardiolipin Biosynthesis CL(i-13:0/i-22:0/i-12:0/i-12:0) (SMP60294); Cardiolipin Biosynthesis CL(i-13:0/i-22:0/i-12:0/i-13:0) (SMP60295); Cardiolipin Biosynthesis CL(i-13:0/i-22:0/i-12:0/i-14:0) (SMP60296); Cardiolipin Biosynthesis CL(i-13:0/i-22:0/i-12:0/i-15:0) (SMP60297); Cardiolipin Biosynthesis CL(i-13:0/i-22:0/i-12:0/i-16:0) (SMP60298); Cardiolipin Biosynthesis CL(i-13:0/i-22:0/i-12:0/i-17:0) (SMP60299); Cardiolipin Biosynthesis CL(i-13:0/i-22:0/i-12:0/i-18:0) (SMP60300); Cardiolipin Biosynthesis CL(i-13:0/i-22:0/i-12:0/i-19:0) (SMP60301); Cardiolipin Biosynthesis CL(i-13:0/i-22:0/i-12:0/i-20:0) (SMP60302); Cardiolipin Biosynthesis CL(i-13:0/i-22:0/i-12:0/i-21:0) (SMP60303); Cardiolipin Biosynthesis CL(i-13:0/i-22:0/i-12:0/i-22:0) (SMP60304); Cardiolipin Biosynthesis CL(i-13:0/i-22:0/i-12:0/i-24:0) (SMP60305); Cardiolipin Biosynthesis CL(i-13:0/i-22:0/i-13:0/18:2(9Z,11Z)) (SMP60306); Cardiolipin Biosynthesis CL(i-13:0/i-22:0/i-13:0/a-13:0) (SMP60307); Cardiolipin Biosynthesis CL(i-13:0/i-22:0/i-13:0/a-15:0) (SMP60308); Cardiolipin Biosynthesis CL(i-13:0/i-22:0/i-13:0/a-17:0) (SMP60309); Cardiolipin Biosynthesis CL(i-13:0/i-22:0/i-13:0/a-21:0) (SMP60310); Cardiolipin Biosynthesis CL(i-13:0/i-22:0/i-13:0/a-25:0) (SMP60311); Cardiolipin Biosynthesis CL(i-13:0/i-22:0/i-13:0/i-12:0) (SMP60312); Cardiolipin Biosynthesis CL(i-13:0/i-22:0/i-13:0/i-13:0) (SMP60313); Cardiolipin Biosynthesis CL(i-13:0/i-22:0/i-13:0/i-14:0) (SMP60314); Cardiolipin Biosynthesis CL(i-13:0/i-22:0/i-13:0/i-15:0) (SMP60315); Cardiolipin Biosynthesis CL(i-13:0/i-22:0/i-13:0/i-16:0) (SMP60316); Cardiolipin Biosynthesis CL(i-13:0/i-22:0/i-13:0/i-17:0) (SMP60317); Cardiolipin Biosynthesis CL(i-13:0/i-22:0/i-13:0/i-19:0) (SMP60318); Cardiolipin Biosynthesis CL(i-13:0/i-22:0/i-13:0/i-20:0) (SMP60319); Cardiolipin Biosynthesis CL(i-13:0/i-22:0/i-13:0/i-21:0) (SMP60320); Cardiolipin Biosynthesis CL(i-13:0/i-22:0/i-13:0/i-22:0) (SMP60321); Cardiolipin Biosynthesis CL(i-13:0/i-22:0/i-13:0/i-24:0) (SMP60322); Cardiolipin Biosynthesis CL(i-13:0/i-22:0/i-14:0/18:2(9Z,11Z)) (SMP60323); Cardiolipin Biosynthesis CL(i-13:0/i-22:0/i-14:0/a-13:0) (SMP60324); Cardiolipin Biosynthesis CL(i-13:0/i-22:0/i-14:0/a-15:0) (SMP60325); Cardiolipin Biosynthesis CL(i-13:0/i-22:0/i-14:0/a-17:0) (SMP60326); Cardiolipin Biosynthesis CL(i-13:0/i-22:0/i-14:0/a-21:0) (SMP60327); Cardiolipin Biosynthesis CL(i-13:0/i-22:0/i-14:0/a-25:0) (SMP60328); Cardiolipin Biosynthesis CL(i-13:0/i-22:0/i-14:0/i-12:0) (SMP60329); Cardiolipin Biosynthesis CL(i-13:0/i-22:0/i-14:0/i-13:0) (SMP60330); Cardiolipin Biosynthesis CL(i-13:0/i-22:0/i-14:0/i-14:0) (SMP60331); Cardiolipin Biosynthesis CL(i-13:0/i-22:0/i-14:0/i-15:0) (SMP60332); Cardiolipin Biosynthesis CL(i-13:0/i-22:0/i-14:0/i-16:0) (SMP60333); Cardiolipin Biosynthesis CL(i-13:0/i-22:0/i-14:0/i-17:0) (SMP60334); Cardiolipin Biosynthesis CL(i-13:0/i-22:0/i-14:0/i-18:0) (SMP60335); Cardiolipin Biosynthesis CL(i-13:0/i-22:0/i-14:0/i-19:0) (SMP60336); Cardiolipin Biosynthesis CL(i-13:0/i-22:0/i-14:0/i-20:0) (SMP60337); Cardiolipin Biosynthesis CL(i-13:0/i-22:0/i-14:0/i-21:0) (SMP60338); Cardiolipin Biosynthesis CL(i-13:0/i-22:0/i-14:0/i-22:0) (SMP60339); Cardiolipin Biosynthesis CL(i-13:0/i-22:0/i-14:0/i-24:0) (SMP60340); Cardiolipin Biosynthesis CL(i-13:0/i-22:0/i-15:0/18:2(9Z,11Z)) (SMP60341); Cardiolipin Biosynthesis CL(i-13:0/i-22:0/i-15:0/a-13:0) (SMP60342); Cardiolipin Biosynthesis CL(i-13:0/i-22:0/i-15:0/a-15:0) (SMP60343); Cardiolipin Biosynthesis CL(i-13:0/i-22:0/i-15:0/a-17:0) (SMP60344); Cardiolipin Biosynthesis CL(i-13:0/i-22:0/i-15:0/a-21:0) (SMP60345); Cardiolipin Biosynthesis CL(i-13:0/i-22:0/i-15:0/a-25:0) (SMP60346); Cardiolipin Biosynthesis CL(i-13:0/i-22:0/i-15:0/i-12:0) (SMP60347); Cardiolipin Biosynthesis CL(i-13:0/i-22:0/i-15:0/i-13:0) (SMP60348); Cardiolipin Biosynthesis CL(i-13:0/i-22:0/i-15:0/i-14:0) (SMP60349); Cardiolipin Biosynthesis CL(i-13:0/i-22:0/i-15:0/i-15:0) (SMP60350); Cardiolipin Biosynthesis CL(i-13:0/i-22:0/i-15:0/i-16:0) (SMP60351); Cardiolipin Biosynthesis CL(i-13:0/i-22:0/i-15:0/i-17:0) (SMP60352); Cardiolipin Biosynthesis CL(i-13:0/i-22:0/i-15:0/i-18:0) (SMP60353); Cardiolipin Biosynthesis CL(i-13:0/i-22:0/i-15:0/i-19:0) (SMP60354); Cardiolipin Biosynthesis CL(i-13:0/i-22:0/i-15:0/i-20:0) (SMP60355); Cardiolipin Biosynthesis CL(i-13:0/i-22:0/i-15:0/i-21:0) (SMP60356); Cardiolipin Biosynthesis CL(i-13:0/i-22:0/i-15:0/i-22:0) (SMP60357); Cardiolipin Biosynthesis CL(i-13:0/i-22:0/i-15:0/i-24:0) (SMP60358); Cardiolipin Biosynthesis CL(i-13:0/i-22:0/i-16:0/18:2(9Z,11Z)) (SMP60359); Cardiolipin Biosynthesis CL(i-13:0/i-22:0/i-16:0/a-13:0) (SMP60360); Cardiolipin Biosynthesis CL(i-13:0/i-22:0/i-16:0/a-15:0) (SMP60361); Cardiolipin Biosynthesis CL(i-13:0/i-22:0/i-16:0/a-17:0) (SMP60362); Cardiolipin Biosynthesis CL(i-13:0/i-22:0/i-16:0/a-21:0) (SMP60363); Cardiolipin Biosynthesis CL(i-13:0/i-22:0/i-16:0/a-25:0) (SMP60364); Cardiolipin Biosynthesis CL(i-13:0/i-22:0/i-16:0/i-12:0) (SMP60365); Cardiolipin Biosynthesis CL(i-13:0/i-22:0/i-16:0/i-13:0) (SMP60366); Cardiolipin Biosynthesis CL(i-13:0/i-22:0/i-16:0/i-14:0) (SMP60367); Cardiolipin Biosynthesis CL(i-13:0/i-22:0/i-16:0/i-15:0) (SMP60368); Cardiolipin Biosynthesis CL(i-13:0/i-22:0/i-16:0/i-16:0) (SMP60369); Cardiolipin Biosynthesis CL(i-13:0/i-22:0/i-16:0/i-17:0) (SMP60370); Cardiolipin Biosynthesis CL(i-13:0/i-22:0/i-16:0/i-18:0) (SMP60371); Cardiolipin Biosynthesis CL(i-13:0/i-22:0/i-16:0/i-20:0) (SMP60372); Cardiolipin Biosynthesis CL(i-13:0/i-22:0/i-16:0/i-21:0) (SMP60373); Cardiolipin Biosynthesis CL(i-13:0/i-22:0/i-16:0/i-22:0) (SMP60374); Cardiolipin Biosynthesis CL(i-13:0/i-22:0/i-16:0/i-24:0) (SMP60375); Cardiolipin Biosynthesis CL(i-13:0/i-22:0/i-17:0/18:2(9Z,11Z)) (SMP60376); Cardiolipin Biosynthesis CL(i-13:0/i-22:0/i-17:0/a-13:0) (SMP60377); Cardiolipin Biosynthesis CL(i-13:0/i-22:0/i-17:0/a-15:0) (SMP60378); Cardiolipin Biosynthesis CL(i-13:0/i-22:0/i-17:0/a-17:0) (SMP60379); Cardiolipin Biosynthesis CL(i-13:0/i-22:0/i-17:0/a-21:0) (SMP60380); Cardiolipin Biosynthesis CL(i-13:0/i-22:0/i-17:0/a-25:0) (SMP60381); Cardiolipin Biosynthesis CL(i-13:0/i-22:0/i-17:0/i-12:0) (SMP60382); Cardiolipin Biosynthesis CL(i-13:0/i-22:0/i-17:0/i-13:0) (SMP60383); Cardiolipin Biosynthesis CL(i-13:0/i-22:0/i-17:0/i-14:0) (SMP60384); Cardiolipin Biosynthesis CL(i-13:0/i-22:0/i-17:0/i-15:0) (SMP60385); Cardiolipin Biosynthesis CL(i-13:0/i-22:0/i-17:0/i-16:0) (SMP60386); Cardiolipin Biosynthesis CL(i-13:0/i-22:0/i-17:0/i-17:0) (SMP60387); Cardiolipin Biosynthesis CL(i-13:0/i-22:0/i-17:0/i-18:0) (SMP60388); Cardiolipin Biosynthesis CL(i-13:0/i-22:0/i-17:0/i-19:0) (SMP60389); Cardiolipin Biosynthesis CL(i-13:0/i-22:0/i-17:0/i-20:0) (SMP60390); Cardiolipin Biosynthesis CL(i-13:0/i-22:0/i-17:0/i-21:0) (SMP60391); Cardiolipin Biosynthesis CL(i-13:0/i-22:0/i-17:0/i-22:0) (SMP60392); Cardiolipin Biosynthesis CL(i-13:0/i-22:0/i-17:0/i-24:0) (SMP60393); Cardiolipin Biosynthesis CL(i-13:0/i-22:0/i-18:0/18:2(9Z,11Z)) (SMP60394); Cardiolipin Biosynthesis CL(i-13:0/i-22:0/i-18:0/a-13:0) (SMP60395); Cardiolipin Biosynthesis CL(i-13:0/i-22:0/i-18:0/a-15:0) (SMP60396); Cardiolipin Biosynthesis CL(i-13:0/i-22:0/i-18:0/a-17:0) (SMP60397); Cardiolipin Biosynthesis CL(i-13:0/i-22:0/i-18:0/a-21:0) (SMP60398); Cardiolipin Biosynthesis CL(i-13:0/i-22:0/i-18:0/a-25:0) (SMP60399); Cardiolipin Biosynthesis CL(i-13:0/i-22:0/i-18:0/i-12:0) (SMP60400); Cardiolipin Biosynthesis CL(i-13:0/i-22:0/i-18:0/i-13:0) (SMP60401); Cardiolipin Biosynthesis CL(i-13:0/i-22:0/i-18:0/i-14:0) (SMP60402); Cardiolipin Biosynthesis CL(i-13:0/i-22:0/i-18:0/i-15:0) (SMP60403); Cardiolipin Biosynthesis CL(i-13:0/i-22:0/i-18:0/i-16:0) (SMP60404); Cardiolipin Biosynthesis CL(i-13:0/i-22:0/i-18:0/i-17:0) (SMP60405); Cardiolipin Biosynthesis CL(i-13:0/i-22:0/i-18:0/i-18:0) (SMP60406); Cardiolipin Biosynthesis CL(i-13:0/i-22:0/i-18:0/i-19:0) (SMP60407); Cardiolipin Biosynthesis CL(i-13:0/i-22:0/i-18:0/i-20:0) (SMP60408); Cardiolipin Biosynthesis CL(i-13:0/i-22:0/i-18:0/i-21:0) (SMP60409); Cardiolipin Biosynthesis CL(i-13:0/i-22:0/i-18:0/i-22:0) (SMP60410); Cardiolipin Biosynthesis CL(i-13:0/i-22:0/i-18:0/i-24:0) (SMP60411); Cardiolipin Biosynthesis CL(i-13:0/i-22:0/i-19:0/18:2(9Z,11Z)) (SMP60412); Cardiolipin Biosynthesis CL(i-13:0/i-22:0/i-19:0/a-13:0) (SMP60413); Cardiolipin Biosynthesis CL(i-13:0/i-22:0/i-19:0/a-15:0) (SMP60414); Cardiolipin Biosynthesis CL(i-13:0/i-22:0/i-19:0/a-17:0) (SMP60415); Cardiolipin Biosynthesis CL(i-13:0/i-22:0/i-19:0/a-21:0) (SMP60416); Cardiolipin Biosynthesis CL(i-13:0/i-22:0/i-19:0/a-25:0) (SMP60417); Cardiolipin Biosynthesis CL(i-13:0/i-22:0/i-19:0/i-12:0) (SMP60418); Cardiolipin Biosynthesis CL(i-13:0/i-22:0/i-19:0/i-13:0) (SMP60419); Cardiolipin Biosynthesis CL(i-13:0/i-22:0/i-19:0/i-14:0) (SMP60420); Cardiolipin Biosynthesis CL(i-13:0/i-22:0/i-19:0/i-15:0) (SMP60421); Cardiolipin Biosynthesis CL(i-13:0/i-22:0/i-19:0/i-16:0) (SMP60422); Cardiolipin Biosynthesis CL(i-13:0/i-22:0/i-19:0/i-17:0) (SMP60423); Cardiolipin Biosynthesis CL(i-13:0/i-22:0/i-19:0/i-18:0) (SMP60424); Cardiolipin Biosynthesis CL(i-13:0/i-22:0/i-19:0/i-19:0) (SMP60425); Cardiolipin Biosynthesis CL(i-13:0/i-22:0/i-19:0/i-20:0) (SMP60426); Cardiolipin Biosynthesis CL(i-13:0/i-22:0/i-19:0/i-21:0) (SMP60427); Cardiolipin Biosynthesis CL(i-13:0/i-22:0/i-19:0/i-22:0) (SMP60428); Cardiolipin Biosynthesis CL(i-13:0/i-22:0/i-19:0/i-24:0) (SMP60429); Cardiolipin Biosynthesis CL(i-13:0/i-22:0/i-20:0/18:2(9Z,11Z)) (SMP60430); Cardiolipin Biosynthesis CL(i-13:0/i-22:0/i-20:0/a-13:0) (SMP60431); Cardiolipin Biosynthesis CL(i-13:0/i-22:0/i-20:0/a-15:0) (SMP60432); Cardiolipin Biosynthesis CL(i-13:0/i-22:0/i-20:0/a-17:0) (SMP60433); Cardiolipin Biosynthesis CL(i-13:0/i-22:0/i-20:0/a-21:0) (SMP60434); Cardiolipin Biosynthesis CL(i-13:0/i-22:0/i-20:0/a-25:0) (SMP60435); Cardiolipin Biosynthesis CL(i-13:0/i-22:0/i-20:0/i-12:0) (SMP60436); Cardiolipin Biosynthesis CL(i-13:0/i-22:0/i-20:0/i-13:0) (SMP60437); Cardiolipin Biosynthesis CL(i-13:0/i-22:0/i-20:0/i-14:0) (SMP60438); Cardiolipin Biosynthesis CL(i-13:0/i-22:0/i-20:0/i-15:0) (SMP60439); Cardiolipin Biosynthesis CL(i-13:0/i-22:0/i-20:0/i-16:0) (SMP60440); Cardiolipin Biosynthesis CL(i-13:0/i-22:0/i-20:0/i-17:0) (SMP60441); Cardiolipin Biosynthesis CL(i-13:0/i-22:0/i-20:0/i-18:0) (SMP60442); Cardiolipin Biosynthesis CL(i-13:0/i-22:0/i-20:0/i-19:0) (SMP60443); Cardiolipin Biosynthesis CL(i-13:0/i-22:0/i-20:0/i-20:0) (SMP60444); Cardiolipin Biosynthesis CL(i-13:0/i-22:0/i-20:0/i-21:0) (SMP60445); Cardiolipin Biosynthesis CL(i-13:0/i-22:0/i-20:0/i-22:0) (SMP60446); Cardiolipin Biosynthesis CL(i-13:0/i-22:0/i-20:0/i-24:0) (SMP60447); Cardiolipin Biosynthesis CL(i-13:0/i-22:0/i-21:0/18:2(9Z,11Z)) (SMP60448); Cardiolipin Biosynthesis CL(i-13:0/i-22:0/i-21:0/a-13:0) (SMP60449); Cardiolipin Biosynthesis CL(i-13:0/i-22:0/i-21:0/a-15:0) (SMP60450); Cardiolipin Biosynthesis CL(i-13:0/i-22:0/i-21:0/a-17:0) (SMP60451); Cardiolipin Biosynthesis CL(i-13:0/i-22:0/i-21:0/a-21:0) (SMP60452); Cardiolipin Biosynthesis CL(i-13:0/i-22:0/i-21:0/a-25:0) (SMP60453); Cardiolipin Biosynthesis CL(i-13:0/i-22:0/i-21:0/i-12:0) (SMP60454); Cardiolipin Biosynthesis CL(i-13:0/i-22:0/i-21:0/i-13:0) (SMP60455); Cardiolipin Biosynthesis CL(i-13:0/i-22:0/i-21:0/i-14:0) (SMP60456); Cardiolipin Biosynthesis CL(i-13:0/i-22:0/i-21:0/i-15:0) (SMP60457); Cardiolipin Biosynthesis CL(i-13:0/i-22:0/i-21:0/i-16:0) (SMP60458); Cardiolipin Biosynthesis CL(i-13:0/i-22:0/i-21:0/i-17:0) (SMP60459); Cardiolipin Biosynthesis CL(i-13:0/i-22:0/i-21:0/i-18:0) (SMP60460); Cardiolipin Biosynthesis CL(i-13:0/i-22:0/i-21:0/i-19:0) (SMP60461); Cardiolipin Biosynthesis CL(i-13:0/i-22:0/i-21:0/i-20:0) (SMP60462); Cardiolipin Biosynthesis CL(i-13:0/i-22:0/i-21:0/i-21:0) (SMP60463); Cardiolipin Biosynthesis CL(i-13:0/i-22:0/i-21:0/i-22:0) (SMP60464); Cardiolipin Biosynthesis CL(i-13:0/i-22:0/i-21:0/i-24:0) (SMP60465); Cardiolipin Biosynthesis CL(i-13:0/i-22:0/i-22:0/18:2(9Z,11Z)) (SMP60466); Cardiolipin Biosynthesis CL(i-13:0/i-22:0/i-22:0/a-13:0) (SMP60467); Cardiolipin Biosynthesis CL(i-13:0/i-22:0/i-22:0/a-15:0) (SMP60468); Cardiolipin Biosynthesis CL(i-13:0/i-22:0/i-22:0/a-17:0) (SMP60469); Cardiolipin Biosynthesis CL(i-13:0/i-22:0/i-22:0/a-21:0) (SMP60470); Cardiolipin Biosynthesis CL(i-13:0/i-22:0/i-22:0/a-25:0) (SMP60471); Cardiolipin Biosynthesis CL(i-13:0/i-22:0/i-22:0/i-12:0) (SMP60472); Cardiolipin Biosynthesis CL(i-13:0/i-22:0/i-22:0/i-13:0) (SMP60473); Cardiolipin Biosynthesis CL(i-13:0/i-22:0/i-22:0/i-14:0) (SMP60474); Cardiolipin Biosynthesis CL(i-13:0/i-22:0/i-22:0/i-15:0) (SMP60475); Cardiolipin Biosynthesis CL(i-13:0/i-22:0/i-22:0/i-16:0) (SMP60476); Cardiolipin Biosynthesis CL(i-13:0/i-22:0/i-22:0/i-17:0) (SMP60477); Cardiolipin Biosynthesis CL(i-13:0/i-22:0/i-22:0/i-18:0) (SMP60478); Cardiolipin Biosynthesis CL(i-13:0/i-22:0/i-22:0/i-19:0) (SMP60479); Cardiolipin Biosynthesis CL(i-13:0/i-22:0/i-22:0/i-20:0) (SMP60480); Cardiolipin Biosynthesis CL(i-13:0/i-22:0/i-22:0/i-21:0) (SMP60481); Cardiolipin Biosynthesis CL(i-13:0/i-22:0/i-22:0/i-22:0) (SMP60482); Cardiolipin Biosynthesis CL(i-13:0/i-22:0/i-22:0/i-24:0) (SMP60483); Cardiolipin Biosynthesis CL(i-13:0/i-22:0/i-24:0/18:2(9Z,11Z)) (SMP60484); Cardiolipin Biosynthesis CL(i-13:0/i-22:0/i-24:0/a-13:0) (SMP60485); Cardiolipin Biosynthesis CL(i-13:0/i-22:0/i-24:0/a-15:0) (SMP60486); Cardiolipin Biosynthesis CL(i-13:0/i-22:0/i-24:0/a-17:0) (SMP60487); Cardiolipin Biosynthesis CL(i-13:0/i-22:0/i-24:0/a-21:0) (SMP60488); Cardiolipin Biosynthesis CL(i-13:0/i-22:0/i-24:0/a-25:0) (SMP60489); Cardiolipin Biosynthesis CL(i-13:0/i-22:0/i-24:0/i-12:0) (SMP60490); Cardiolipin Biosynthesis CL(i-13:0/i-22:0/i-24:0/i-13:0) (SMP60491); Cardiolipin Biosynthesis CL(i-13:0/i-22:0/i-24:0/i-14:0) (SMP60492); Cardiolipin Biosynthesis CL(i-13:0/i-22:0/i-24:0/i-15:0) (SMP60493); Cardiolipin Biosynthesis CL(i-13:0/i-22:0/i-24:0/i-16:0) (SMP60494); Cardiolipin Biosynthesis CL(i-13:0/i-22:0/i-24:0/i-17:0) (SMP60495); Cardiolipin Biosynthesis CL(i-13:0/i-22:0/i-24:0/i-18:0) (SMP60496); Cardiolipin Biosynthesis CL(i-13:0/i-22:0/i-24:0/i-19:0) (SMP60497); Cardiolipin Biosynthesis CL(i-13:0/i-22:0/i-24:0/i-20:0) (SMP60498); Cardiolipin Biosynthesis CL(i-13:0/i-22:0/i-24:0/i-21:0) (SMP60499); Cardiolipin Biosynthesis CL(i-13:0/i-22:0/i-24:0/i-22:0) (SMP60500); Cardiolipin Biosynthesis CL(i-13:0/i-22:0/i-24:0/i-24:0) (SMP60501); Cardiolipin Biosynthesis CL(i-13:0/i-24:0/18:2(9Z,11Z)/18:2(9Z,11Z)) (SMP60502); Cardiolipin Biosynthesis CL(i-13:0/i-24:0/18:2(9Z,11Z)/a-13:0) (SMP60503); Cardiolipin Biosynthesis CL(i-13:0/i-24:0/18:2(9Z,11Z)/a-15:0) (SMP60504); Cardiolipin Biosynthesis CL(i-13:0/i-24:0/18:2(9Z,11Z)/a-17:0) (SMP60505); Cardiolipin Biosynthesis CL(i-13:0/i-24:0/18:2(9Z,11Z)/a-21:0) (SMP60506); Cardiolipin Biosynthesis CL(i-13:0/i-24:0/18:2(9Z,11Z)/a-25:0) (SMP60507); Cardiolipin Biosynthesis CL(i-13:0/i-24:0/18:2(9Z,11Z)/i-12:0) (SMP60508); Cardiolipin Biosynthesis CL(i-13:0/i-24:0/18:2(9Z,11Z)/i-13:0) (SMP60509); Cardiolipin Biosynthesis CL(i-13:0/i-24:0/18:2(9Z,11Z)/i-14:0) (SMP60510); Cardiolipin Biosynthesis CL(i-13:0/i-24:0/18:2(9Z,11Z)/i-15:0) (SMP60511); Cardiolipin Biosynthesis CL(i-13:0/i-24:0/18:2(9Z,11Z)/i-16:0) (SMP60512); Cardiolipin Biosynthesis CL(i-13:0/i-24:0/18:2(9Z,11Z)/i-17:0) (SMP60513); Cardiolipin Biosynthesis CL(i-13:0/i-24:0/18:2(9Z,11Z)/i-18:0) (SMP60514); Cardiolipin Biosynthesis CL(i-13:0/i-24:0/18:2(9Z,11Z)/i-19:0) (SMP60515); Cardiolipin Biosynthesis CL(i-13:0/i-24:0/18:2(9Z,11Z)/i-20:0) (SMP60516); Cardiolipin Biosynthesis CL(i-13:0/i-24:0/18:2(9Z,11Z)/i-21:0) (SMP60517); Cardiolipin Biosynthesis CL(i-13:0/i-24:0/18:2(9Z,11Z)/i-22:0) (SMP60518); Cardiolipin Biosynthesis CL(i-13:0/i-24:0/18:2(9Z,11Z)/i-24:0) (SMP60519); Cardiolipin Biosynthesis CL(i-13:0/i-24:0/a-13:0/18:2(9Z,11Z)) (SMP60520); Cardiolipin Biosynthesis CL(i-13:0/i-24:0/a-13:0/a-13:0) (SMP60521); Cardiolipin Biosynthesis CL(i-13:0/i-24:0/a-13:0/a-15:0) (SMP60522); Cardiolipin Biosynthesis CL(i-13:0/i-24:0/a-13:0/a-17:0) (SMP60523)

Protein: CDP-diacylglycerol--glycerol-3-phosphate 3-phosphatidyltransferase, mitochondrial (gene PGS1, UniProt Q32NB8, HMDBP03388, locus 17q25.3); also called PGP synthase 1, Phosphatidylglycerophosphate synthase 1 (part 70 of 80)